C_scindens_ATCC35704 (cumbof/muODE): PWY-8328
Organism: an organism or community that the file does not name
3 reactions.

1. Acetate:CoA ligase (AMP-forming) (rxn00175_c0), EC 6.2.1.1
   ATP + CoA + Acetate → PPi + H+ + AMP + Acetyl-CoA  (cytosol)

2. ATP:acetate adenylyltransferase (rxn00226_c0), EC 6.2.1.1
   ATP + Acetate → PPi + Acetyl adenylate  (cytosol)

3. acetyl adenylate:CoA acetyltransferase (rxn00176_c0), EC 6.2.1.1
   CoA + Acetyl adenylate → H+ + AMP + Acetyl-CoA  (cytosol)